One subsystem of 1383068.3 (emmamglass/PATHGENN), a genome-scale metabolic model of Campylobacter jejuni subsp. jejuni 00-2544: 10 reactions and 13 genes.
The model file names no subsystems; reactions are grouped by the subsystem or pathway that their identifiers have in BiGG, VMH, KEGG or MetaCyc, so a group may be only a fragment of its pathway.
The model names genes by KEGG entries, such as cje:Cj1597. These are probably homologs, not this organism's own genes.

1. Phosphoribosyladenosine Triphosphate:Pyrophosphate Phosphoribosyltransferase, EC 2.4.2.17
   ATP + PRPP → PPi + H+ + Phosphoribosyl-ATP  (cytosol)
   Genes: cje:Cj1597

2. Phosphoribosyl-Atp Pyrophosphatase, EC 3.6.1.31
   Phosphoribosyl-ATP + H2O → Phosphoribosyl-AMP + PPi + 2 H+  (cytosol)
   Genes: cje:Cj1604

3. 1-(5-phospho-D-ribosyl)-AMP 1,6-hydrolase, EC 3.5.4.19
   H2O + Phosphoribosyl-AMP ⇌ phosphoribosylformiminoaicar-phosphate  (cytosol)
   Genes: cje:Cj1604

4. 1-(5-Phosphoribosyl)-5-[(5-Phosphoribosylamino)Methylideneamino]Imidazole-4-Carboxamide Ketol-Isomerase, EC 5.3.1.16
   phosphoribosylformiminoaicar-phosphate ⇌ phosphoribulosylformimino-AICAR-phosphate  (cytosol)
   Genes: cje:Cj1601

5. GLUTAMIDOTRANS-RXN, EC 2.4.2.-, 4.1.3.-, 4.3.2.10
   phosphoribulosylformimino-AICAR-phosphate + L-Glutamine → D-erythro-imidazol-glycerol-phosphate + L-Glutamate + H+ + AICAR  (cytosol)
   Genes: cje:Cj1314c or cje:Cj1600 or rsy:RSUY_05230 or cjp:A911_06395 or cje:Cj1603

6. 5-Amino-2-oxopentanoate:2-oxoglutarate aminotransferase, EC 2.6.1.9
   imidazole acetol-phosphate + L-Glutamate ⇌ L-histidinol-phosphate + 2-Oxoglutarate  (cytosol)
   Genes: cje:Cj0317 or cje:Cj1437c

7. HISTIDPHOS-RXN, EC 3.1.3.15
   H2O + L-histidinol-phosphate → Phosphate + L-Histidinol  (cytosol)
   Genes: cje:Cj1599

8. Histidinol dehydrogenase, EC 1.1.1.23
   L-Histidinol + NAD ⇌ NADH + H+ + L-Histidinal  (cytosol)
   Genes: cje:Cj1598 or tpi:TREPR_3204

9. Histidinal dehydrogenase, EC 1.1.1.23
   L-Histidinal + H2O + NAD ⇌ L-Histidine + NADH + 2 H+  (cytosol)
   Genes: cje:Cj1598 or tpi:TREPR_3204

10. D-erythro-1-(Imidazol-4-yl)glycerol 3-phosphate hydro-lyase, EC 4.2.1.19
   D-erythro-imidazol-glycerol-phosphate → H2O + imidazole acetol-phosphate  (cytosol)
   Genes: cje:Cj1599

Genes: cje:Cj1598, tpi:TREPR_3204, cje:Cj0317, cje:Cj1437c, cje:Cj1314c, cje:Cj1600, rsy:RSUY_05230, cjp:A911_06395, cje:Cj1603, cje:Cj1599, cje:Cj1604, cje:Cj1597, cje:Cj1601

Subsystem: Histidine metabolism